One subsystem of AGORA 1.03 Anaerofustis stercorihominis DSM 17244, a genome-scale metabolic model of Anaerofustis stercorihominis DSM 17244: 3 reactions and 3 genes.

- dCMP + H2O + H+ ⇌ dUMP + Ammonium in the cytosol. DCMP Deaminase (EC 3.5.4.12), encoded by 6666666.58838.peg.2096.
- dUTP + H2O → dUMP + H+ + Diphosphate in the cytosol. DUTP Diphosphatase (EC 3.6.1.-, 3.6.1.23, 3.6.1.9), encoded by 6666666.58838.peg.264.
- phosphate + Uridine ⇌ alpha-D-Ribose 1-phosphate + uracil in the cytosol. Pyrimidine-Nucleoside Phosphorylase (Uracil) (EC 2.4.2.2, 2.4.2.3), encoded by 6666666.58838.peg.1703.

Subsystem: Pyrimidine catabolism